# Cardiolipin Biosynthesis CL(a-13:0/a-21:0/i-17:0/i-14:0) (SMP0044817, PW045721)

Organism: Homo sapiens
Category: Disease

## Steps
1. NADH + Dihydroxyacetone phosphate + Hydrogen Ion => NAD + Glycerol 3-phosphate; enzyme: Glycerol-3-phosphate dehydrogenase [NAD(+)], cytoplasmic (GPD1)
2. Anteisotridecanoyl-CoA + Glycerol 3-phosphate => Coenzyme A + LPA(a-13:0/0:0); enzyme: Glycerol-3-phosphate acyltransferase 1, mitochondrial (GPAM)
3. Anteisoheneicosanoyl-CoA + LPA(a-13:0/0:0) => Coenzyme A + PA(a-13:0/a-21:0); enzyme: 1-acyl-sn-glycerol-3-phosphate acyltransferase epsilon (AGPAT5)
4. Cytidine triphosphate + PA(a-13:0/a-21:0) => CDP-DG(a-13:0/a-21:0) + Pyrophosphate; enzyme: Phosphatidate cytidylyltransferase 2 (CDS2); EC 2.7.7.41
5. CDP-DG(a-13:0/a-21:0) + Glycerol 3-phosphate => Cytidine monophosphate + PGP(a-13:0/a-21:0); enzyme: CDP-diacylglycerol--glycerol-3-phosphate 3-phosphatidyltransferase, mitochondrial (PGS1); EC 2.7.8.5
6. PGP(a-13:0/a-21:0) + Water => PG(a-13:0/a-21:0) + Phosphate; enzyme: Phosphatidylglycerophosphatase and protein-tyrosine phosphatase 1 (PTPMT1)
7. CDP-DG(i-17:0/i-14:0) + PG(a-13:0/a-21:0) => Cytidine monophosphate + CL(a-13:0/a-21:0/i-17:0/i-14:0); enzyme: Cardiolipin synthase (CRLS1)

## Linked pathways
Glycolysis via Dihydroxyacetone phosphate

## Proteins
Phosphatidate cytidylyltransferase 2 (CDS2, O95674); Cardiolipin synthase (CRLS1, Q9UJA2); CDP-diacylglycerol--glycerol-3-phosphate 3-phosphatidyltransferase, mitochondrial (PGS1, Q32NB8); Glycerol-3-phosphate acyltransferase 1, mitochondrial (GPAM, Q9HCL2); Glycerol-3-phosphate dehydrogenase [NAD(+)], cytoplasmic (GPD1, P21695); Phosphatidylglycerophosphatase and protein-tyrosine phosphatase 1 (PTPMT1, Q8WUK0); 1-acyl-sn-glycerol-3-phosphate acyltransferase epsilon (AGPAT5, Q9NUQ2)

## Metabolites
Anteisoheneicosanoyl-CoA; Anteisotridecanoyl-CoA; CDP-DG(a-13:0/a-21:0); CDP-DG(i-17:0/i-14:0); CL(a-13:0/a-21:0/i-17:0/i-14:0); Coenzyme A; Cytidine monophosphate; Cytidine triphosphate; Dihydroxyacetone phosphate; Glycerol 3-phosphate; Hydrogen Ion; LPA(a-13:0/0:0); NAD; NADH; PA(a-13:0/a-21:0); PG(a-13:0/a-21:0); PGP(a-13:0/a-21:0); Phosphate; Pyrophosphate; Water

## Description
Cardiolipin (CL) is an important component of the inner mitochondrial membrane where it constitutes about 20% of the total lipid composition. It is essential for the optimal function of numerous enzymes that are involved in mitochondrial energy metabolism. (Wikipedia) Cardiolipin biosynthesis occurs mainly in the mitochondria, but there also exists an alternative synthesis route for CDP-diacylglycerol that takes place in the endoplasmic reticulum. This second route may supplement this pathway. All membrane-localized enzymes are coloured dark green in the image. First, dihydroxyacetone phosphate (or glycerone phosphate) from glycolysis is used by the cytosolic enzyme glycerol-3-phosphate dehydrogenase [NAD(+)] to synthesize sn-glycerol 3-phosphate. Second, the mitochondrial outer membrane enzyme glycerol-3-phosphate acyltransferase esterifies an acyl-group to the sn-1 position of sn-glycerol 3-phosphate to form 1-acyl-sn-glycerol 3-phosphate (lysophosphatidic acid or LPA). Third, the enzyme 1-acyl-sn-glycerol-3-phosphate acyltransferase converts LPA into phosphatidic acid (PA or 1,2-diacyl-sn-glycerol 3-phosphate) by esterifying an acyl-group to the sn-2 position of the glycerol backbone. PA is then transferred to the inner mitochondrial membrane to continue cardiolipin synthesis. Fourth, magnesium-dependent phosphatidate cytidylyltransferase catalyzes the conversion of PA into CDP-diacylglycerol. Fifth, CDP-diacylglycerol--glycerol-3-phosphate 3-phosphatidyltransferase synthesizes phosphatidylglycerophosphate (PGP). Sixth, phosphatidylglycerophosphatase and protein-tyrosine phosphatase dephosphorylates PGP to form phosphatidylglycerol (PG). Last, cardiolipin synthase catalyzes the synthesis of cardiolipin by transferring a phosphatidyl group from a second CDP-diacylglycerol to PG. It requires a divalent metal cation cofactor. Newly synthesized cardiolipins undergo remodeling, a process carried out by the enzyme tafazzin. A mutated tafazzin gene disrupts this post-synthetic remodeling and causes Barth syndrome (BTHS), an X-linked human disease (PMID: 16973164). BTHS patients seem to lack acyl specificity and consequently, many potential cardiolipin species can exist (PMID: 16226238).

## References
PMID 16678169, PMID 21173190, PMID 22409430, PMID 18238778, PMID 16460752, PMID 24549054, PMID 7772607, PMID 14702039, PMID 17974005